2-Acyl-sn-glycero-3-phosphoethanolamine (N-C16:0) metabolism (SMP0681479)

Organism: Escherichia fergusonii
Category: Metabolite Pathway / Metabolic
Propagated by homology from SMP0653518

Summary
The metabolism of 1-Acyl-sn-glycero-3-phosphoethanolamine compounds represents a tightly coordinated sequence of biosynthetic and degradative processes that connect lipid metabolism with central carbon pathways such as glycolysis. The pathway typically begins with the formation of glycerol 3-phosphate, generated through the NADPH-dependent reduction of dihydroxyacetone phosphate (DHAP) by glycerol-3-phosphate dehydrogenase, linking the lipid pathway to glycolytic intermediates. This glycerol 3-phosphate then serves as a foundational scaffold for phospholipid biosynthesis. In the first acylation step, glycerol-3-phosphate acyltransferase transfers an acyl group from a corresponding acyl-CoA (such as lauroyl-, myristoyl-, or palmitoyl-CoA) to the sn-1 position, producing a lysophosphatidic acid (LysoPA) species. A second acyl chain, typically unsaturated, is added at the sn-2 position by 1-acylglycerol-3-phosphate O-acyltransferase, forming a fully acylated phosphatidic acid (PA). This PA is then activated by CDP-diglyceride synthetase using cytidine triphosphate (CTP) to yield CDP-diacylglycerol (CDP-DG), a key intermediate in the biosynthesis of phospholipids. Through the action of phosphatidylserine synthase, L-serine is incorporated to form phosphatidylserine (PS), which is subsequently decarboxylated by phosphatidylserine decarboxylase to produce phosphatidylethanolamine (PE). This PE can then undergo N-acylation of its ethanolamine headgroup, catalyzed by phospholipase A1, which transfers an additional acyl group (often saturated) from an acyl-CoA to form 1-Acyl-sn-glycero-3-phosphoethanolamine (N-acyl-PE). At this point, the N-acyl-PE molecule may function as a membrane-associated signaling or structural lipid. However, it can also be routed back into central metabolism. Glycerophosphoryl diester phosphodiesterase hydrolyzes the compound to yield 1-acyl-sn-glycerol 3-phosphate, ethanolamine, and a proton. The liberated ethanolamine is further catabolized by ethanolamine ammonia-lyase, which converts it into acetaldehyde and ammonia. Acetaldehyde is then oxidized by acetaldehyde dehydrogenase in the presence of NAD⁺ and Coenzyme A to form acetyl-CoA, a core metabolic intermediate that feeds directly into the TCA cycle or glycolysis via the acetyl-CoA.